AGORA2 Escherichia coli MP021552 11: Primary amine metabolism
Organism: Escherichia coli MP021552 11
3 reactions and 4 genes.

reaction | equation | compartment | EC | gene rule | PMID
Octopamine hydro-lyase (deaminating) | p-Hydroxyphenylethanolamine ⇌ (4-hydroxyphenyl)acetaldehyde + Ammonium | cytosol | - | WP_001374263.1 or ECMP02155211_RS14965 | -
NADH:trimethylamine-N-oxide oxidoreductase, irreversible | FAD + H2O + trimethylamine → FADH2 + H+ + Trimethylamine N-oxide | cytosol | - | ECMP02155211_RS07640 or ECMP02155211_RS12985 | -
NADH:trimethylamine-N-oxide oxidorductase, irreversible | 2 H+ + NADH + Trimethylamine N-oxide → H2O + NAD+ + trimethylamine | cytosol | - | ECMP02155211_RS12985 or ECMP02155211_RS07640 | -